One subsystem of AGORA2 Salmonella enterica subsp enterica serovar Newport str CVM 21538, a genome-scale metabolic model of Salmonella enterica subsp enterica serovar Newport str CVM 21538, version 2.01: 439 reactions (part 1 of 2).

1. (S)-propane-1,2-diol diffusion extracellular to periplasm
   (S)-propane-1,2-diol [extracellular space] <=> (S)-propane-1,2-diol [periplasm]

2. S-Propane-1,2-diol facilitated transport, periplasmatic
   (S)-propane-1,2-diol [periplasm] <=> (S)-propane-1,2-diol [cytosol]

3. 1,5-Diaminopentane diffusion extracellular to periplasm
   1,5-Diaminopentane [extracellular space] <=> 1,5-Diaminopentane [periplasm]

4. Lysine/Cadaverine antiporter, periplasmatic
   1,5-Diaminopentane [cytosol] + H+ [periplasm] + L-lysine [periplasm] <=> 1,5-Diaminopentane [periplasm] + H+ [cytosol] + L-lysine [cytosol]

5. L-lysine reversible transport via proton symport, periplasmatic
   H+ [periplasm] + L-lysine [periplasm] <=> H+ [cytosol] + L-lysine [cytosol]

6. L-lysine transport out via proton antiport (cytoplasm to extracellular), periplasmatic
   H+ [periplasm] + L-lysine [cytosol] => H+ [cytosol] + L-lysine [periplasm]

7. L-lysine diffusion extracellular to periplasm
   L-lysine [extracellular space] <=> L-lysine [periplasm]

8. 1,5-Diaminopentane (cadaverine) export, periplasmatic
   1,5-Diaminopentane [cytosol] => 1,5-Diaminopentane [periplasm]

9. 2-Dehydro-3-deoxy-D-gluconate diffusion extracellular to periplasm
   2-Dehydro-3-deoxy-D-gluconate [extracellular space] <=> 2-Dehydro-3-deoxy-D-gluconate [periplasm]

10. 2-dehydro-3-deoxy-D-gluconate transport via proton symport, reversible, periplasmatic
   2-Dehydro-3-deoxy-D-gluconate [periplasm] + H+ [periplasm] <=> 2-Dehydro-3-deoxy-D-gluconate [cytosol] + H+ [cytosol]

11. 2-Demethylmenaquinone 8 diffusion extracellular to periplasm
   2-Demethylmenaquinone 8 [extracellular space] <=> 2-Demethylmenaquinone 8 [periplasm]

12. 2-Demethylmenaquinone 8 uptake via ABC transporter, periplasmatic
   2-Demethylmenaquinone 8 [periplasm] + ATP [cytosol] + H2O [cytosol] => 2-Demethylmenaquinone 8 [cytosol] + ADP [cytosol] + H+ [cytosol] + phosphate [cytosol]

13. (3,4-dihydroxyphenyl)acetate diffusion extracellular to periplasm
   (3,4-dihydroxyphenyl)acetate [extracellular space] <=> (3,4-dihydroxyphenyl)acetate [periplasm]

14. (3,4-dihydroxyphenyl)acetate transport in via proton symport reversible, periplasmatic
   (3,4-dihydroxyphenyl)acetate [periplasm] + H+ [periplasm] <=> (3,4-dihydroxyphenyl)acetate [cytosol] + H+ [cytosol]

15. L-dopa diffusion extracellular to periplasm
   L-dopa [extracellular space] <=> L-dopa [periplasm]

16. L-Dopa/Dopamine antiport, periplasmatic
   L-dopa [periplasm] + Dopamine [cytosol] <=> L-dopa [cytosol] + Dopamine [periplasm]

17. Dopamine diffusion extracellular to periplasm
   Dopamine [extracellular space] <=> Dopamine [periplasm]

18. 3-Hydroxyphenylacetate diffusion extracellular to periplasm
   3-Hydroxyphenylacetate [extracellular space] <=> 3-Hydroxyphenylacetate [periplasm]

19. 3-Hydroxyphenylacetate transport in via proton symport reversible, periplasmatic
   3-Hydroxyphenylacetate [periplasm] + H+ [periplasm] <=> 3-Hydroxyphenylacetate [cytosol] + H+ [cytosol]

20. 4-Aminobutanoate diffusion extracellular to periplasm
   4-Aminobutanoate [extracellular space] <=> 4-Aminobutanoate [periplasm]

21. Transport of 4-Aminobutyrate  via Proton Symport, Reversible, periplasmatic
   4-Aminobutanoate [periplasm] + H+ [periplasm] <=> 4-Aminobutanoate [cytosol] + H+ [cytosol]

22. (4-hydroxyphenyl)acetaldehyde diffusion extracellular to periplasm
   (4-hydroxyphenyl)acetaldehyde [extracellular space] <=> (4-hydroxyphenyl)acetaldehyde [periplasm]

23. (4-hydroxyphenyl)acetaldehyde transport in via proton symport reversible, periplasmatic
   (4-hydroxyphenyl)acetaldehyde [periplasm] + H+ [periplasm] <=> (4-hydroxyphenyl)acetaldehyde [cytosol] + H+ [cytosol]

24. 5-aminosalicylic acid (Mesalamine) diffusion extracellular to periplasm
   5-Aminosalicylic Acid (Mesalamine) [extracellular space] <=> 5-Aminosalicylic Acid (Mesalamine) [periplasm]

25. 5-aminosalicylic acid permease, periplasmatic
   5-Aminosalicylic Acid (Mesalamine) [periplasm] <=> 5-Aminosalicylic Acid (Mesalamine) [cytosol]

26. 5-Fluorouracil diffusion extracellular to periplasm
   5-Fluorouracil [extracellular space] <=> 5-Fluorouracil [periplasm]

27. 5-Fluorouracil transport via Faciliated Diffusion, periplasmatic
   5-Fluorouracil [periplasm] <=> 5-Fluorouracil [cytosol]

28. 7-Aminoclonazepam diffusion extracellular to periplasm
   7-Aminoclonazepam [extracellular space] <=> 7-Aminoclonazepam [periplasm]

29. N-Acetyl-5-Aminosalicylic Acid permease, periplasmatic
   N-Acetyl-5-Aminosalicylic Acid [cytosol] <=> N-Acetyl-5-Aminosalicylic Acid [periplasm]

30. N-Acetyl-5-Aminosalicylic Acid diffusion extracellular to periplasm
   N-Acetyl-5-Aminosalicylic Acid [extracellular space] <=> N-Acetyl-5-Aminosalicylic Acid [periplasm]

31. acetaldehyde diffusion extracellular to periplasm
   Acetaldehyde [extracellular space] <=> Acetaldehyde [periplasm]

32. Acetaldehyde Reversible Transport, periplasmatic
   Acetaldehyde [periplasm] <=> Acetaldehyde [cytosol]

33. N-acetyl-D-glucosamine diffusion extracellular to periplasm
   N-acetyl-D-glucosamine [extracellular space] <=> N-acetyl-D-glucosamine [periplasm]

34. N-acetylglucosamine transport via proton symport irreversible, periplasmatic
   N-acetyl-D-glucosamine [periplasm] + H+ [periplasm] => N-acetyl-D-glucosamine [cytosol] + H+ [cytosol]

35. N-Acetyl-D-glucosamine transport via PEP:Pyr PTS, periplasmatic
   N-acetyl-D-glucosamine [periplasm] + Phosphoenolpyruvate [cytosol] => N-acetyl-D-glucosamine 6-phosphate(2-) [cytosol] + Pyruvate [cytosol]

36. Transport of Pyruvate Reversible via Proton Symport, periplasmatic
   H+ [periplasm] + Pyruvate [periplasm] <=> H+ [cytosol] + Pyruvate [cytosol]

37. N-Acetylisoniazid permease, periplasmatic
   N-Acetylisoniazid [cytosol] <=> N-Acetylisoniazid [periplasm]

38. N-Acetylisoniazid diffusion extracellular to periplasm
   N-Acetylisoniazid [extracellular space] <=> N-Acetylisoniazid [periplasm]

39. N-acetylneuraminate diffusion extracellular to periplasm
   N-acetylneuraminate [extracellular space] <=> N-acetylneuraminate [periplasm]

40. N-acetylneuraminic acid uptake via ABC transporter, periplasmatic
   N-acetylneuraminate [periplasm] + ATP [cytosol] + H2O [cytosol] => N-acetylneuraminate [cytosol] + ADP [cytosol] + H+ [cytosol] + phosphate [cytosol]

41. acetate diffusion extracellular to periplasm
   Acetate [extracellular space] <=> Acetate [periplasm]

42. acetate transporter, periplasmatic
   Acetate [periplasm] <=> Acetate [cytosol]

43. Adenine diffusion extracellular to periplasm
   Adenine [extracellular space] <=> Adenine [periplasm]

44. Adenosine diffusion extracellular to periplasm
   Adenosine [extracellular space] <=> Adenosine [periplasm]

45. Adenosine Transport Cnt3, periplasmatic
   Adenosine [periplasm] + H+ [periplasm] <=> Adenosine [cytosol] + H+ [cytosol]

46. Adenosylcobalamin diffusion extracellular to periplasm
   Adenosylcobalamin [extracellular space] <=> Adenosylcobalamin [periplasm]

47. Adenosylcobalamin transport via ABC system, periplasmatic
   Adenosylcobalamin [periplasm] + ATP [cytosol] + H2O [cytosol] => Adenosylcobalamin [cytosol] + ADP [cytosol] + H+ [cytosol] + phosphate [cytosol]

48. Release of B12 by SIMPle Diffusion, periplasmatic
   Adenosylcobalamin [cytosol] => Adenosylcobalamin [periplasm]

49. 2-Oxoglutarate diffusion extracellular to periplasm
   2-Oxoglutarate [extracellular space] <=> 2-Oxoglutarate [periplasm]

50. 2-oxoglutarate reversible transport via symport, periplasmatic
   2-Oxoglutarate [periplasm] + H+ [periplasm] <=> 2-Oxoglutarate [cytosol] + H+ [cytosol]

51. L-alanyl-L-aspartate diffusion extracellular to periplasm
   L-alanyl-L-aspartate [extracellular space] <=> L-alanyl-L-aspartate [periplasm]

52. L-alanyl-L-aspartate transport via ABC system, periplasmatic
   L-alanyl-L-aspartate [periplasm] + ATP [cytosol] + H2O [cytosol] => ADP [cytosol] + L-alanyl-L-aspartate [cytosol] + H+ [cytosol] + phosphate [cytosol]

53. L-alanyl-L-glutamine diffusion extracellular to periplasm
   L-alanyl-L-glutamine [extracellular space] <=> L-alanyl-L-glutamine [periplasm]

54. L-alanyl-L-glutamine transport via ABC system, periplasmatic
   L-alanyl-L-glutamine [periplasm] + ATP [cytosol] + H2O [cytosol] => ADP [cytosol] + L-alanyl-L-glutamine [cytosol] + H+ [cytosol] + phosphate [cytosol]

55. L-alanyl-L-glutamate diffusion extracellular to periplasm
   L-alanyl-L-glutamate [extracellular space] <=> L-alanyl-L-glutamate [periplasm]

56. L-alanyl-L-glutamate transport via ABC system, periplasmatic
   L-alanyl-L-glutamate [periplasm] + ATP [cytosol] + H2O [cytosol] => ADP [cytosol] + L-alanyl-L-glutamate [cytosol] + H+ [cytosol] + phosphate [cytosol]

57. L-alanylglycine diffusion extracellular to periplasm
   L-alanylglycine [extracellular space] <=> L-alanylglycine [periplasm]

58. L-alanylglycine transport via ABC system, periplasmatic
   L-alanylglycine [periplasm] + ATP [cytosol] + H2O [cytosol] => ADP [cytosol] + L-alanylglycine [cytosol] + H+ [cytosol] + phosphate [cytosol]

59. L-alanyl-L-histidine diffusion extracellular to periplasm
   L-alanyl-L-histidine [extracellular space] <=> L-alanyl-L-histidine [periplasm]

60. L-alanyl-L-histidine transport via ABC system, periplasmatic
   L-alanyl-L-histidine [periplasm] + ATP [cytosol] + H2O [cytosol] => ADP [cytosol] + L-alanyl-L-histidine [cytosol] + H+ [cytosol] + phosphate [cytosol]

61. L-alanyl-L-leucine diffusion extracellular to periplasm
   L-alanyl-L-leucine [extracellular space] <=> L-alanyl-L-leucine [periplasm]

62. L-alanyl-L-leucine transport via ABC system, periplasmatic
   L-alanyl-L-leucine [periplasm] + ATP [cytosol] + H2O [cytosol] => ADP [cytosol] + L-alanyl-L-leucine [cytosol] + H+ [cytosol] + phosphate [cytosol]

63. L-alanyl-L-threonine diffusion extracellular to periplasm
   L-alanyl-L-threonine [extracellular space] <=> L-alanyl-L-threonine [periplasm]

64. L-alanyl-L-threonine transport via ABC system, periplasmatic
   L-alanyl-L-threonine [periplasm] + ATP [cytosol] + H2O [cytosol] => ADP [cytosol] + L-alanyl-L-threonine [cytosol] + H+ [cytosol] + phosphate [cytosol]

65. D-alanine diffusion extracellular to periplasm
   D-alanine [extracellular space] <=> D-alanine [periplasm]

66. D-Alanine Transport via Proton Symport, periplasmatic
   D-alanine [periplasm] + H+ [periplasm] <=> D-alanine [cytosol] + H+ [cytosol]

67. L-alanine diffusion extracellular to periplasm
   L-alanine [extracellular space] <=> L-alanine [periplasm]

68. Transport of Alanine via Pat4, periplasmatic
   L-alanine [periplasm] <=> L-alanine [cytosol]

69. L-alanine transport in via proton symport, periplasmatic
   L-alanine [periplasm] + H+ [periplasm] => L-alanine [cytosol] + H+ [cytosol]

70. Allantoin diffusion extracellular to periplasm
   Allantoin [extracellular space] <=> Allantoin [periplasm]

71. Allatoin transport in via proton symport, periplasmatic
   Allantoin [periplasm] + H+ [periplasm] <=> Allantoin [cytosol] + H+ [cytosol]

72. 7-Amino Nitrozepam diffusion extracellular to periplasm
   7-Amino Nitrozepam [extracellular space] <=> 7-Amino Nitrozepam [periplasm]

73. Arabinotriose diffusion extracellular to periplasm
   Arabinotriose [extracellular space] <=> Arabinotriose [periplasm]

74. D-Arabinose diffusion extracellular to periplasm
   D-Arabinose [extracellular space] <=> D-Arabinose [periplasm]

75. D-Arabinose transport via proton symport, periplasmatic
   D-Arabinose [periplasm] + H+ [periplasm] <=> D-Arabinose [cytosol] + H+ [cytosol]

76. L-arabinose diffusion extracellular to periplasm
   L-arabinose [extracellular space] <=> L-arabinose [periplasm]

77. L-arabinose transport via ABC system, periplasmatic, EC 3.6.3.17
   L-arabinose [periplasm] + ATP [cytosol] + H2O [cytosol] => ADP [cytosol] + L-arabinose [cytosol] + H+ [cytosol] + phosphate [cytosol]

78. Arbutin diffusion extracellular to periplasm
   Arbutin [extracellular space] <=> Arbutin [periplasm]

79. arbutin transport via PEP:Pyr PTS, periplasmatic
   Arbutin [periplasm] + Phosphoenolpyruvate [cytosol] => Arbutin 6-phosphate [cytosol] + Pyruvate [cytosol]

80. L-arginine diffusion extracellular to periplasm
   L-arginine [extracellular space] <=> L-arginine [periplasm]

81. Y+Lat2 Utilized Transport, periplasmatic
   L-arginine [periplasm] + Ornithine [cytosol] <=> L-arginine [cytosol] + Ornithine [periplasm]

82. ornithine transport via ABC system, periplasmatic, EC 3.6.3.21
   ATP [cytosol] + H2O [cytosol] + Ornithine [periplasm] => ADP [cytosol] + H+ [cytosol] + Ornithine [cytosol] + phosphate [cytosol]

83. orntithine reversible transport in via proton symport, periplasmatic
   H+ [periplasm] + Ornithine [periplasm] <=> H+ [cytosol] + Ornithine [cytosol]

84. putrescine/ornithine antiporter, periplasmatic
   Ornithine [cytosol] + Putrescine [periplasm] <=> Ornithine [periplasm] + Putrescine [cytosol]

85. Ornithine diffusion extracellular to periplasm
   Ornithine [extracellular space] <=> Ornithine [periplasm]

86. L-aspartate diffusion extracellular to periplasm
   L-aspartate [extracellular space] <=> L-aspartate [periplasm]

87. L-aspartate transport via ABC system, periplasmatic, EC 3.6.3.21
   L-aspartate [periplasm] + ATP [cytosol] + H2O [cytosol] => ADP [cytosol] + L-aspartate [cytosol] + H+ [cytosol] + phosphate [cytosol]

88. Aspartate transport via proton symport (2 H) irreversible, periplasmatic
   L-aspartate [periplasm] + 2 H+ [periplasm] => L-aspartate [cytosol] + 2 H+ [cytosol]

89. L-asparate transport via proton symport (3 H), periplasmatic
   L-aspartate [periplasm] + 3 H+ [periplasm] => L-aspartate [cytosol] + 3 H+ [cytosol]

90. (R)-3-hydroxybutyrate diffusion extracellular to periplasm
   (R)-3-hydroxybutyrate [extracellular space] <=> (R)-3-hydroxybutyrate [periplasm]

91. Transport of (R)-3-hydroxybutanoate [extraorganism-cytosol](passive), periplasmatic
   (R)-3-hydroxybutyrate [periplasm] <=> (R)-3-hydroxybutyrate [cytosol]

92. Benzamide transport via proton symport, periplasm
   Benzamide [periplasm] + H+ [periplasm] <=> Benzamide [cytosol] + H+ [cytosol]

93. beta-glucuronidase reaction product export Benzoate, periplasmatic
   benzoate [cytosol] => benzoate [periplasm]

94. benzoate diffusion extracellular to periplasm
   benzoate [extracellular space] <=> benzoate [periplasm]

95. chenodeoxycholate diffusion extracellular to periplasm
   chenodeoxycholate [extracellular space] <=> chenodeoxycholate [periplasm]

96. calcium(2+) diffusion extracellular to periplasm, EC 3.6.3.8
   calcium(2+) [extracellular space] <=> calcium(2+) [periplasm]

97. Calcium transport via proton antiport, irreversible, periplasmatic
   calcium(2+) [periplasm] + H+ [cytosol] => calcium(2+) [cytosol] + H+ [periplasm]

98. Cob(I)alamin diffusion extracellular to periplasm
   Cob(I)alamin [extracellular space] <=> Cob(I)alamin [periplasm]

99. Cob(1)alamin transport via ABC system, periplasmatic, EC 3.6.3.33
   ATP [cytosol] + Cob(I)alamin [periplasm] + H2O [cytosol] => ADP [cytosol] + Cob(I)alamin [cytosol] + H+ [cytosol] + phosphate [cytosol]

100. Cobalamin secretion, periplasmatic
   Cob(I)alamin [cytosol] => Cob(I)alamin [periplasm]

101. Cob(II)alamin diffusion extracellular to periplasm
   Cob(II)alamin [extracellular space] <=> Cob(II)alamin [periplasm]

102. Cob(II)alamin transport via ABC system, periplasmatic
   ATP [cytosol] + Cob(II)alamin [periplasm] + H2O [cytosol] => ADP [cytosol] + Cob(II)alamin [cytosol] + H+ [cytosol] + phosphate [cytosol]

103. cadmium transport out via ABC system, periplasmatic
   ATP [cytosol] + Cadmium [cytosol] + H2O [cytosol] => ADP [cytosol] + Cadmium [periplasm] + H+ [cytosol] + phosphate [cytosol]

104. Cadmium diffusion extracellular to periplasm
   Cadmium [extracellular space] <=> Cadmium [periplasm]

105. L-cysteinylglycine diffusion extracellular to periplasm
   L-cysteinylglycine [extracellular space] <=> L-cysteinylglycine [periplasm]

106. L-cysteinylglycine transport via ABC system, periplasmatic
   ATP [cytosol] + L-cysteinylglycine [periplasm] + H2O [cytosol] => ADP [cytosol] + L-cysteinylglycine [cytosol] + H+ [cytosol] + phosphate [cytosol]

107. Chloramphenicol diffusion extracellular to periplasm
   Chloramphenicol [extracellular space] <=> Chloramphenicol [periplasm]

108. Cholate diffusion extracellular to periplasm
   Cholate [extracellular space] <=> Cholate [periplasm]

109. Citrate diffusion extracellular to periplasm
   Citrate [extracellular space] <=> Citrate [periplasm]

110. citrate transport in via proton symport, periplasmatic
   Citrate [periplasm] + H+ [periplasm] => Citrate [cytosol] + H+ [cytosol]

111. Citrate transport via succinate antiport, periplasmatic
   Citrate [periplasm] + Succinate [cytosol] <=> Citrate [cytosol] + Succinate [periplasm]

112. succinate transport via proton symport (2 H), periplasmatic
   2 H+ [periplasm] + Succinate [periplasm] => 2 H+ [cytosol] + Succinate [cytosol]

113. Succinate transport via diffusion, periplasmatic
   Succinate [cytosol] <=> Succinate [periplasm]

114. Succintate transport via proton symport (3 H), periplasmatic
   3 H+ [periplasm] + Succinate [periplasm] => 3 H+ [cytosol] + Succinate [cytosol]

115. Succinate diffusion extracellular to periplasm
   Succinate [extracellular space] <=> Succinate [periplasm]

116. Chloride diffusion extracellular to periplasm
   Chloride [extracellular space] <=> Chloride [periplasm]

117. Major Facilitator(MFS) TCDB:2.A.1.14.6, periplasmatic
   Chloride [periplasm] <=> Chloride [cytosol]

118. carbon dioxide diffusion extracellular to periplasm
   CO2 [extracellular space] <=> CO2 [periplasm]

119. CO2 Transporter via Diffusion, periplasmatic
   CO2 [periplasm] <=> CO2 [cytosol]

120. Co2+ diffusion extracellular to periplasm
   Co2+ [extracellular space] <=> Co2+ [periplasm]

121. cobalt transport in/out via permease (no H+), periplasmatic
   Co2+ [cytosol] <=> Co2+ [periplasm]

122. L-Carnitine diffusion extracellular to periplasm
   L-Carnitine [extracellular space] <=> L-Carnitine [periplasm]

123. Carnitine/butyrobetaine antiporter, periplasmatic
   L-Carnitine [periplasm] + gamma-butyrobetaine [cytosol] <=> L-Carnitine [cytosol] + gamma-butyrobetaine [periplasm]

124. gamma-butyrobetaine diffusion extracellular to periplasm
   gamma-butyrobetaine [extracellular space] <=> gamma-butyrobetaine [periplasm]

125. cytosine diffusion extracellular to periplasm
   cytosine [extracellular space] <=> cytosine [periplasm]

126. cytosine transport in via proton symport, periplasmatic
   cytosine [periplasm] + H+ [periplasm] => cytosine [cytosol] + H+ [cytosol]

127. crotonobetaine diffusion extracellular to periplasm
   crotonobetaine [extracellular space] <=> crotonobetaine [periplasm]

128. Crotonobetaine transport, periplasmatic
   crotonobetaine [cytosol] => crotonobetaine [periplasm]

129. Cu2+ diffusion extracellular to periplasm
   Cu2+ [extracellular space] <=> Cu2+ [periplasm]

130. Copper transport via ABC system, periplasmatic
   ATP [cytosol] + Cu2+ [periplasm] + H2O [cytosol] => ADP [cytosol] + Cu2+ [cytosol] + H+ [cytosol] + phosphate [cytosol]

131. Copper export via ATPase, periplasmatic
   ATP [cytosol] + Cu2+ [cytosol] + H2O [cytosol] => ADP [cytosol] + Cu2+ [periplasm] + H+ [cytosol] + phosphate [cytosol]

132. L-cysteine diffusion extracellular to periplasm
   L-cysteine [extracellular space] <=> L-cysteine [periplasm]

133. L-cysteine reversible transport via proton symport, periplasmatic
   L-cysteine [periplasm] + H+ [periplasm] <=> L-cysteine [cytosol] + H+ [cytosol]

134. Cytidine diffusion extracellular to periplasm
   Cytidine [extracellular space] <=> Cytidine [periplasm]

135. Cytidine Transport in via Proton Symport, Reversible, periplasmatic
   Cytidine [periplasm] + H+ [periplasm] <=> Cytidine [cytosol] + H+ [cytosol]

136. Clonazepam diffusion extracellular to periplasm
   Clonazepam [extracellular space] <=> Clonazepam [periplasm]

137. 2-deoxyadenosine diffusion extracellular to periplasm
   2-deoxyadenosine [extracellular space] <=> 2-deoxyadenosine [periplasm]

138. deoxyadenosine transport in via proton symport reversible, periplasmatic
   2-deoxyadenosine [periplasm] + H+ [periplasm] <=> 2-deoxyadenosine [cytosol] + H+ [cytosol]

139. deoxycholic acid diffusion extracellular to periplasm
   deoxycholic acid [extracellular space] <=> deoxycholic acid [periplasm]

140. Deoxycytidine diffusion extracellular to periplasm
   Deoxycytidine [extracellular space] <=> Deoxycytidine [periplasm]

141. deoxycytidine transport in via proton symport reversible, periplasmatic
   Deoxycytidine [periplasm] + H+ [periplasm] <=> Deoxycytidine [cytosol] + H+ [cytosol]

142. Gemcitabine diffusion extracellular to periplasm
   Gemcitabine [extracellular space] <=> Gemcitabine [periplasm]

143. Cytidine Deaminase (Gemcitabine), periplasmatic
   Gemcitabine + H2O + H+ => 2,2-Difluorodeoxyuridine + Ammonium  (periplasm)

144. 2,2-Difluorodeoxyuridine diffusion extracellular to periplasm
   2,2-Difluorodeoxyuridine [extracellular space] <=> 2,2-Difluorodeoxyuridine [periplasm]

145. glycochenodeoxycholate diffusion extracellular to periplasm
   glycochenodeoxycholate [extracellular space] <=> glycochenodeoxycholate [periplasm]

146. Deoxyguanosine diffusion extracellular to periplasm
   Deoxyguanosine [extracellular space] <=> Deoxyguanosine [periplasm]

147. deoxyguanosine transport in via proton symport, periplasmatic
   Deoxyguanosine [periplasm] + H+ [periplasm] => Deoxyguanosine [cytosol] + H+ [cytosol]

148. 5,6-Dihydro-5-fluorouracil diffusion extracellular to periplasm
   5,6-Dihydro-5-fluorouracil [extracellular space] <=> 5,6-Dihydro-5-fluorouracil [periplasm]

149. 5,6-Dihydro 5-Fluoro Uracil Transport via Faciliated Diffusion, periplasmatic
   5,6-Dihydro-5-fluorouracil [periplasm] <=> 5,6-Dihydro-5-fluorouracil [cytosol]

150. Deoxyinosine diffusion extracellular to periplasm
   Deoxyinosine [extracellular space] <=> Deoxyinosine [periplasm]

151. deoxyinosine transport in via proton symport, periplasmatic
   Deoxyinosine [periplasm] + H+ [periplasm] => Deoxyinosine [cytosol] + H+ [cytosol]

152. Dimethyl sulfoxide diffusion extracellular to periplasm
   Dimethyl sulfoxide [extracellular space] <=> Dimethyl sulfoxide [periplasm]

153. Dimethyl sulfide diffusion extracellular to periplasm
   Dimethyl sulfide [extracellular space] <=> Dimethyl sulfide [periplasm]

154. 2-deoxy-D-ribose diffusion extracellular to periplasm
   2-deoxy-D-ribose [extracellular space] <=> 2-deoxy-D-ribose [periplasm]

155. Deoxyribose transport via ABC system, periplasmatic
   ATP [cytosol] + 2-deoxy-D-ribose [periplasm] + H2O [cytosol] => ADP [cytosol] + 2-deoxy-D-ribose [cytosol] + H+ [cytosol] + phosphate [cytosol]

156. Deoxyuridine diffusion extracellular to periplasm
   Deoxyuridine [extracellular space] <=> Deoxyuridine [periplasm]

157. deoxyuridine transport in via proton symport, periplasmatic
   Deoxyuridine [periplasm] + H+ [periplasm] => Deoxyuridine [cytosol] + H+ [cytosol]

158. etha[c] diffusion extracellular to periplasm
   Ethanolamine [extracellular space] <=> Ethanolamine [periplasm]

159. Ethanolamine transport in via proton symport, periplasmatic
   Ethanolamine [periplasm] + H+ [periplasm] => Ethanolamine [cytosol] + H+ [cytosol]

160. ethanol diffusion extracellular to periplasm
   Ethanol [extracellular space] <=> Ethanol [periplasm]

161. ethanol reversible transport via proton symport, periplasmatic
   Ethanol [periplasm] + H+ [periplasm] <=> Ethanol [cytosol] + H+ [cytosol]

162. 5-Fluorocytosine diffusion extracellular to periplasm
   5-Fluorocytosine [extracellular space] <=> 5-Fluorocytosine [periplasm]

163. 5-fluorocytosine transport via Faciliated Diffusion, periplasmatic
   5-Fluorocytosine [periplasm] <=> 5-Fluorocytosine [cytosol]

164. Fe2+ diffusion extracellular to periplasm
   Fe2+ [extracellular space] <=> Fe2+ [periplasm]

165. iron (II) transport via ABC system, periplasmatic
   ATP [cytosol] + Fe2+ [periplasm] + H2O [cytosol] => ADP [cytosol] + Fe2+ [cytosol] + H+ [cytosol] + phosphate [cytosol]

166. Fe3+ diffusion extracellular to periplasm
   Fe3+ [extracellular space] <=> Fe3+ [periplasm]

167. iron (III) transport via ABC system, periplasmatic, EC 3.6.3.30
   ATP [cytosol] + Fe3+ [periplasm] + H2O [cytosol] => ADP [cytosol] + Fe3+ [cytosol] + H+ [cytosol] + phosphate [cytosol]

168. Ferrichrome diffusion extracellular to periplasm
   Ferrichrome [extracellular space] <=> Ferrichrome [periplasm]

169. Ferrichrome transport via ABC module, periplasmatic, EC 3.6.3.34
   ATP [cytosol] + Ferrichrome [periplasm] + H2O [cytosol] => ADP [cytosol] + Ferrichrome [cytosol] + H+ [cytosol] + phosphate [cytosol]

170. Formate diffusion extracellular to periplasm
   Formate [extracellular space] <=> Formate [periplasm]

171. formate transport in via proton symport, periplasmatic
   Formate [periplasm] + H+ [periplasm] <=> Formate [cytosol] + H+ [cytosol]

172. D-Fructose diffusion extracellular to periplasm
   D-Fructose [extracellular space] <=> D-Fructose [periplasm]

173. D-fructose transport via PEP:Pyr PTS, periplasmatic
   D-Fructose [periplasm] + Phosphoenolpyruvate [cytosol] => D-Fructose 1-phosphate [cytosol] + Pyruvate [cytosol]

174. L-Fucose 1-phosphate diffusion extracellular to periplasm
   L-Fucose 1-phosphate [extracellular space] <=> L-Fucose 1-phosphate [periplasm]

175. Fucose 1-phosphate transport via phosphate antiport, periplasmatic
   L-Fucose 1-phosphate [periplasm] + 2 phosphate [cytosol] <=> L-Fucose 1-phosphate [cytosol] + 2 phosphate [periplasm]

176. L-fucose diffusion extracellular to periplasm
   L-fucose [extracellular space] <=> L-fucose [periplasm]

177. L-fucose transport via proton symport (2 per proton), periplasmatic
   2 L-fucose [periplasm] + H+ [periplasm] <=> 2 L-fucose [cytosol] + H+ [cytosol]

178. Fumarate diffusion extracellular to periplasm
   Fumarate [extracellular space] <=> Fumarate [periplasm]

179. Fumarate transport via proton symport (2 H), periplasmatic
   Fumarate [periplasm] + 2 H+ [periplasm] => Fumarate [cytosol] + 2 H+ [cytosol]

180. fumarate reversible transport via symport, periplasmatic
   Fumarate [periplasm] + H+ [periplasm] <=> Fumarate [cytosol] + H+ [cytosol]

181. D-Glucose 6-phosphate diffusion extracellular to periplasm
   D-Glucose 6-phosphate [extracellular space] <=> D-Glucose 6-phosphate [periplasm]

182. Glucose-6-phosphate transport via phosphate antiport, periplasmatic
   D-Glucose 6-phosphate [periplasm] + 2 phosphate [cytosol] => D-Glucose 6-phosphate [cytosol] + 2 phosphate [periplasm]

183. D-Galactonate diffusion extracellular to periplasm
   D-Galactonate [extracellular space] <=> D-Galactonate [periplasm]

184. D-galactonate transport via proton symport, reversible, periplasmatic
   D-Galactonate [periplasm] + H+ [periplasm] <=> D-Galactonate [cytosol] + H+ [cytosol]

185. D-Galactarate diffusion extracellular to periplasm
   D-Galactarate [extracellular space] <=> D-Galactarate [periplasm]

186. galactarate transport in via proton symport, periplasmatic
   D-Galactarate [periplasm] + H+ [periplasm] <=> D-Galactarate [cytosol] + H+ [cytosol]

187. galactitol diffusion extracellular to periplasm
   galactitol [extracellular space] <=> galactitol [periplasm]

188. Galactitol transport via PEP:Pyr PTS, periplasmatic
   galactitol [periplasm] + Phosphoenolpyruvate [cytosol] => Galactitol 1-phosphate [cytosol] + Pyruvate [cytosol]

189. galacturonate transport in via proton symport, periplasmatic
   D-Galacturonate [cytosol] + H+ [cytosol] <=> D-Galacturonate [periplasm] + H+ [periplasm]

190. D-Galacturonate diffusion extracellular to periplasm
   D-Galacturonate [extracellular space] <=> D-Galacturonate [periplasm]

191. D-Galactose diffusion extracellular to periplasm
   D-Galactose [extracellular space] <=> D-Galactose [periplasm]

192. D-galactose transport via ABC system, periplasmatic, EC 3.6.3.17
   ATP [cytosol] + D-Galactose [periplasm] + H2O [cytosol] => ADP [cytosol] + D-Galactose [cytosol] + H+ [cytosol] + phosphate [cytosol]

193. D-Galactose Transport via Proton Symport, periplasmatic
   D-Galactose [periplasm] + 2 H+ [periplasm] <=> D-Galactose [cytosol] + 2 H+ [cytosol]

194. D-Glucosamine diffusion extracellular to periplasm
   D-Glucosamine [extracellular space] <=> D-Glucosamine [periplasm]

195. D-glucosamine transport via PEP:Pyr PTS, periplasmatic
   D-Glucosamine [periplasm] + Phosphoenolpyruvate [cytosol] => D-Glucosamine 6-phosphate [cytosol] + Pyruvate [cytosol]

196. glucosamine transport (proton symport), periplasmatic
   D-Glucosamine [periplasm] + H+ [periplasm] <=> D-Glucosamine [cytosol] + H+ [cytosol]

197. gamma-butyrobetaine transport, periplasmatic
   gamma-butyrobetaine [cytosol] => gamma-butyrobetaine [periplasm]

198. glycolaldehyde diffusion extracellular to periplasm
   glycolaldehyde [extracellular space] <=> glycolaldehyde [periplasm]

199. Glycoaldehydye reversible transport, periplasmatic
   glycolaldehyde [periplasm] <=> glycolaldehyde [cytosol]

200. Glycocholate diffusion extracellular to periplasm
   glycocholate [extracellular space] <=> glycocholate [periplasm]

201. D-gluconate diffusion extracellular to periplasm
   D-gluconate [extracellular space] <=> D-gluconate [periplasm]

202. D-gluconate transport via proton symport, reversible, periplasmatic
   D-gluconate [periplasm] + H+ [periplasm] <=> D-gluconate [cytosol] + H+ [cytosol]

203. D-glucarate(2-) diffusion extracellular to periplasm
   D-glucarate(2-) [extracellular space] <=> D-glucarate(2-) [periplasm]

204. glucarate transport in via proton symport, periplasmatic
   D-glucarate(2-) [periplasm] + H+ [periplasm] <=> D-glucarate(2-) [cytosol] + H+ [cytosol]

205. D-glucuronate diffusion extracellular to periplasm
   D-glucuronate [extracellular space] <=> D-glucuronate [periplasm]

206. glucuronate transport in via proton symport, periplasmatic
   D-glucuronate [periplasm] + H+ [periplasm] <=> D-glucuronate [cytosol] + H+ [cytosol]

207. D-glucose diffusion extracellular to periplasm
   D-glucose [extracellular space] <=> D-glucose [periplasm]

208. D-glucose transport via ABC system, periplasmatic, EC 3.6.3.17
   ATP [cytosol] + D-glucose [periplasm] + H2O [cytosol] => ADP [cytosol] + D-glucose [cytosol] + H+ [cytosol] + phosphate [cytosol]

209. D-glucose transport via PEP:Pyr PTS, periplasmatic
   D-glucose [periplasm] + Phosphoenolpyruvate [cytosol] => D-Glucose 6-phosphate [cytosol] + Pyruvate [cytosol]

210. D-glucose transport in via proton symport, periplasmatic
   D-glucose [periplasm] + H+ [periplasm] => D-glucose [cytosol] + H+ [cytosol]

211. L-glutamine diffusion extracellular to periplasm
   L-glutamine [extracellular space] <=> L-glutamine [periplasm]

212. L-glutamine transport via ABC system, periplasmatic, EC 3.6.3.21
   ATP [cytosol] + L-glutamine [periplasm] + H2O [cytosol] => ADP [cytosol] + L-glutamine [cytosol] + H+ [cytosol] + phosphate [cytosol]

213. L-glutamate diffusion extracellular to periplasm
   L-glutamate [extracellular space] <=> L-glutamate [periplasm]

214. L-glutamate transport via ABC system, periplasmatic, EC 3.6.3.21
   ATP [cytosol] + L-glutamate [periplasm] + H2O [cytosol] => ADP [cytosol] + L-glutamate [cytosol] + H+ [cytosol] + phosphate [cytosol]

215. L-glutamate transport via proton symport, reversible, periplasmatic
   L-glutamate [periplasm] + H+ [periplasm] <=> L-glutamate [cytosol] + H+ [cytosol]

216. Major Facilitator (Mfs) Tcdb:2.A.18.6.3, periplasmatic
   L-glutamate [periplasm] + Sodium [periplasm] => L-glutamate [cytosol] + Sodium [cytosol]

217. Glycyl-L-asparagine diffusion extracellular to periplasm
   Glycyl-L-asparagine [extracellular space] <=> Glycyl-L-asparagine [periplasm]

218. Glycyl-L-asparagine transport via ABC system, periplasmatic
   ATP [cytosol] + Glycyl-L-asparagine [periplasm] + H2O [cytosol] => ADP [cytosol] + Glycyl-L-asparagine [cytosol] + H+ [cytosol] + phosphate [cytosol]

Subsystem: Transport, periplasmatic